Methylglyoxal Metabolism in an organism or community that the file does not name
Subsystem of E. coli iJR904 (bioasp/meneco-pp), a genome-scale metabolic model of an organism or community that the file does not name. It holds 8 reactions.
The model file names no subsystems; reactions are grouped by the subsystem or pathway that their identifiers have in BiGG, VMH, KEGG or MetaCyc, so a group may be only a fragment of its pathway.

reaction | equation | compartment | EC | gene rule | PMID
AACTOOR: Aminoacetone:oxygen oxidoreductase(deaminating)(flavin-containing) | Aminoacetone + H2O + O2 -> Hydrogen peroxide + Methylglyoxal + Ammonium | cytosol | 1.4.3.21, 1.4.3.4, 1.4.3.6 | - | -
ALR2: Aldose reductase (methylglyoxal) | H+ + Methylglyoxal + NADPH -> Acetol cytosol + NADP+ | cytosol | 1.1.1, 1.1.1.- | - | -
GLYOX3: Glyoxalase III | H2O + Methylglyoxal -> H+ + lac-D | cytosol | 4.2.1.130 | - | -
LALDO3: L-Lactaldehyde:NADP+ 1-oxidoreductase | H+ + Methylglyoxal + NADPH -> NADP+ + lald-L | cytosol | 1.1.1.283, 1.2.1.49 | - | -
LGTHL: Lactoylglutathione lyase | Reduced glutathione + Methylglyoxal -> (R)-S-Lactoylglutathione | cytosol | 4.4.1.5 | - | -
GLYOX: Hydroxyacylglutathione hydrolase | H2O + (R)-S-Lactoylglutathione -> Reduced glutathione + H+ + lac-D | cytosol | 3.1.2.6 | - | -
LCARR: Lacaldehyde reductase (R-propane-1,2-diol forming) | H+ + lald-D + NADH <-> NAD+ + (R)-Propane-1,2-diol | cytosol | 1.1.1.77 | - | -
MGSA: Methylglyoxal synthase | Dihydroxyacetone phosphate -> Methylglyoxal + Phosphate | cytosol | 4.2.3.3 | - | -